A KEGG organism pathway
Organism: Paenibacillus macerans (Prokaryotes > Bacteria > Bacilli > Paenibacillus)
Genes are placed on KEGG's reference pathway by orthology. The organism may not use every step.
Only part of this genome's gene assignments is listed here.

Reaction sequence 1
1) ADP => dADP. dADP + Thioredoxin disulfide + H2O <=> Thioredoxin + ADP (R02017, EC 1.17.4.1). Catalysed by ribonucleoside-diphosphate reductase alpha chain: nrdE (LMZ02_30845); ribonucleoside-diphosphate reductase beta chain: nrdF (LMZ02_30840).
2) dADP <=> dATP. ATP + dADP <=> ADP + dATP (R01137, EC 2.7.4.6). Catalysed by nucleoside-diphosphate kinase: ndk (LMZ02_24595).
3) New starting compound: GDP => dGDP. dGDP + Thioredoxin disulfide + H2O <=> GDP + Thioredoxin (R02019, EC 1.17.4.1). Catalysed by ribonucleoside-diphosphate reductase alpha chain: nrdE; ribonucleoside-diphosphate reductase beta chain: nrdF.
4) dGDP <=> dGTP. ATP + dGDP <=> ADP + dGTP (R01857, EC 2.7.4.6). Catalysed by nucleoside-diphosphate kinase: ndk.
5) New starting compound: CDP => dCDP. dCDP + Thioredoxin disulfide + H2O <=> Thioredoxin + CDP (R02024, EC 1.17.4.1). Catalysed by ribonucleoside-diphosphate reductase alpha chain: nrdE; ribonucleoside-diphosphate reductase beta chain: nrdF.
6) dCDP <=> dCTP. ATP + dCDP <=> ADP + dCTP (R02326, EC 2.7.4.6). Catalysed by nucleoside-diphosphate kinase: ndk.
7) New starting compound: UDP <=> dUDP. dUDP + Thioredoxin disulfide + H2O <=> Thioredoxin + UDP (R02018, EC 1.17.4.1). Catalysed by ribonucleoside-diphosphate reductase alpha chain: nrdE; ribonucleoside-diphosphate reductase beta chain: nrdF.
8) dUDP <=> dUTP. ATP + dUDP <=> ADP + dUTP (R02331, EC 2.7.4.6). Catalysed by nucleoside-diphosphate kinase: ndk.

Reaction sequence 2
1) UDP <=> dUDP. Reaction R02018 (nrdE, nrdF), as in step 7 of reaction sequence 1.
2) dUDP <=> dUTP. Reaction R02331 (ndk), as in step 8 of reaction sequence 1.
3) dUTP => dUMP. dUTP + H2O <=> dUMP + Diphosphate (R02100, EC 3.6.1.23). Catalysed by dUTP diphosphatase: dut (LMZ02_23255).
4) dUMP => dTMP. dUMP + 5,10-Methylenetetrahydrofolate <=> Dihydrofolate + dTMP (R02101, EC 2.1.1.45). Catalysed by thymidylate synthase: thyA (LMZ02_20420).
5) dTMP => dTDP. ATP + dTMP <=> ADP + dTDP (R02094, EC 2.7.4.9). Catalysed by dTMP kinase: tmk (LMZ02_05615), LMZ02_07545, tmk (LMZ02_11135).
6) dTDP <=> dTTP. ATP + dTDP <=> ADP + dTTP (R02093, EC 2.7.4.6). Catalysed by nucleoside-diphosphate kinase: ndk.

Reaction sequence 3
1) UMP <=> UDP. ATP + UMP <=> ADP + UDP (R00158, EC 2.7.4.22). Catalysed by uridylate kinase: pyrH (LMZ02_23360).
2) UDP <=> UTP. ATP + UDP <=> ADP + UTP (R00156, EC 2.7.4.6). Catalysed by nucleoside-diphosphate kinase: ndk.
3) UTP => CTP. ATP + UTP + Ammonia <=> ADP + Orthophosphate + CTP (R00571, EC 6.3.4.2). Catalysed by CTP synthase: LMZ02_06135. Alternatively: ATP + UTP + L-Glutamine + H2O <=> ADP + Orthophosphate + CTP + L-Glutamate (R00573, EC 6.3.4.2). Catalysed by CTP synthase: LMZ02_06135.
4) CTP <=> CDP. ATP + CDP <=> ADP + CTP (R00570, EC 2.7.4.6). Catalysed by nucleoside-diphosphate kinase: ndk.

Reaction sequence 4 (genes listed for only part of it)
1) IMP => N6-(1,2-Dicarboxyethyl)-AMP. Reaction R01135.
2) N6-(1,2-Dicarboxyethyl)-AMP => AMP. N6-(1,2-Dicarboxyethyl)-AMP <=> Fumarate + AMP (R01083, EC 4.3.2.2). Catalysed by adenylosuccinate lyase: purB (LMZ02_10910).
3) AMP <=> ADP. Reaction R00127 or R00333.
4) ADP <=> ATP. ATP + NDP <=> ADP + Nucleoside triphosphate (R00331, EC 2.7.4.6). Catalysed by nucleoside-diphosphate kinase: ndk.

Reaction sequence 5 (genes listed for only part of it)
1) IMP => Xanthosine 5'-phosphate. IMP + NAD+ + H2O <=> Xanthosine 5'-phosphate + NADH + H+ (R01130, EC 1.1.1.205). Catalysed by IMP dehydrogenase: guaB (LMZ02_05975).
2) Xanthosine 5'-phosphate => GMP. ATP + Xanthosine 5'-phosphate + Ammonia <=> AMP + Diphosphate + GMP (R01230, EC 6.3.5.2). Catalysed by GMP synthase (glutamine-hydrolysing): guaA (LMZ02_10310). Alternatively: ATP + Xanthosine 5'-phosphate + L-Glutamine + H2O <=> AMP + Diphosphate + GMP + L-Glutamate (R01231, EC 6.3.5.2). Catalysed by GMP synthase (glutamine-hydrolysing): guaA.
3) GMP <=> GDP. Reaction R00332.
4) GDP <=> GTP. ATP + GDP <=> ADP + GTP (R00330, EC 2.7.4.6). Catalysed by nucleoside-diphosphate kinase: ndk.

Further reactions
* Adenosine => Inosine. Adenosine + H2O <=> Inosine + Ammonia (R01560, EC 3.5.4.4). Catalysed by purine-nucleoside/S-methyl-5'-thioadenosine phosphorylase / adenosine deaminase: pgeF (LMZ02_26190).
* Inosine <=> Hypoxanthine. Inosine + Orthophosphate <=> Hypoxanthine + alpha-D-Ribose 1-phosphate (R01863, EC 2.4.2.1). Catalysed by purine-nucleoside phosphorylase: LMZ02_25025; purine-nucleoside phosphorylase: deoD (LMZ02_24995); purine-nucleoside/S-methyl-5'-thioadenosine phosphorylase / adenosine deaminase: pgeF; purine/pyrimidine-nucleoside phosphorylase: LMZ02_13325.
* Guanosine <=> Guanine. Guanosine + Orthophosphate <=> Guanine + alpha-D-Ribose 1-phosphate (R02147, EC 2.4.2.1). Catalysed by purine-nucleoside phosphorylase: LMZ02_25025; purine-nucleoside phosphorylase: deoD; purine-nucleoside/S-methyl-5'-thioadenosine phosphorylase / adenosine deaminase: pgeF; purine/pyrimidine-nucleoside phosphorylase: LMZ02_13325.
* Adenine <=> AMP. AMP + Diphosphate <=> Adenine + 5-Phospho-alpha-D-ribose 1-diphosphate (R00190, EC 2.4.2.7). Catalysed by adenine phosphoribosyltransferase: LMZ02_29015.
* Adenine => Hypoxanthine. Adenine + H2O <=> Hypoxanthine + Ammonia (R01244, EC 3.5.4.2). Catalysed by adenine deaminase: ade (LMZ02_06635).
* Hypoxanthine => IMP. IMP + Diphosphate <=> Hypoxanthine + 5-Phospho-alpha-D-ribose 1-diphosphate (R01132, EC 2.4.2.8). Catalysed by hypoxanthine phosphoribosyltransferase: hpt (LMZ02_05860).
* dGTP => Deoxyguanosine. dGTP + H2O <=> Deoxyguanosine + Triphosphate (R01856, EC 3.1.5.1). Catalysed by dGTPase: dgt (LMZ02_10585).
* Deoxyguanosine <=> Guanine. Deoxyguanosine + Orthophosphate <=> Guanine + 2-Deoxy-D-ribose 1-phosphate (R01969, EC 2.4.2.1). Catalysed by purine-nucleoside phosphorylase: LMZ02_25025; purine-nucleoside phosphorylase: deoD.
* Guanine => GMP. GMP + Diphosphate <=> Guanine + 5-Phospho-alpha-D-ribose 1-diphosphate (R01229, EC 2.4.2.22, 2.4.2.8). Catalysed by hypoxanthine phosphoribosyltransferase: hpt; xanthine phosphoribosyltransferase: LMZ02_15925.
* Uracil => UMP. UMP + Diphosphate <=> Uracil + 5-Phospho-alpha-D-ribose 1-diphosphate (R00966, EC 2.4.2.9). Catalysed by uracil phosphoribosyltransferase: upp (LMZ02_02385); pyrimidine operon attenuation protein / uracil phosphoribosyltransferase: pyrR (LMZ02_26125).
* Uridine => UMP. ATP + Uridine <=> ADP + UMP (R00964, EC 2.7.1.48). Catalysed by uridine kinase: udk (LMZ02_07690).
* Uridine => UMP. GTP + Uridine <=> GDP + UMP (R00968, EC 2.7.1.48). Catalysed by uridine kinase: udk.
* Uridine <=> Uracil. Uridine + Orthophosphate <=> Uracil + alpha-D-Ribose 1-phosphate (R01876, EC 2.4.2.2). Catalysed by pyrimidine-nucleoside phosphorylase: LMZ02_25020; purine/pyrimidine-nucleoside phosphorylase: LMZ02_13325.
* Cytidine => CMP. ATP + Cytidine <=> ADP + CMP (R00513, EC 2.7.1.48). Catalysed by uridine kinase: udk.
* CMP <=> CDP. ATP + CMP <=> ADP + CDP (R00512, EC 2.7.4.25). Catalysed by CMP/dCMP kinase: cmk (LMZ02_24720).
* Cytidine => CMP. GTP + Cytidine <=> GDP + CMP (R00517, EC 2.7.1.48). Catalysed by uridine kinase: udk.
* Cytidine => Uridine. Cytidine + H2O <=> Uridine + Ammonia (R01878, EC 3.5.4.5). Catalysed by cytidine deaminase: LMZ02_26530.
* Cytidine <=> Cytosine. Cytidine + Orthophosphate <=> Cytosine + alpha-D-Ribose 1-phosphate (R02296, EC 2.4.2.2). Catalysed by pyrimidine-nucleoside phosphorylase: LMZ02_25020; purine/pyrimidine-nucleoside phosphorylase: LMZ02_13325.
* dCMP => dUMP. dCMP + H2O <=> dUMP + Ammonia (R01663, EC 3.5.4.12). Catalysed by dCMP deaminase: LMZ02_26815.
* dUMP => dUDP. ATP + dUMP <=> ADP + dUDP (R02098, EC 2.7.4.9). Catalysed by dTMP kinase: tmk, LMZ02_07545.
* Deoxyuridine => dUMP. ATP + Deoxyuridine <=> ADP + dUMP (R02099, EC 2.7.1.21). Catalysed by thymidine kinase: LMZ02_10630.
* Deoxycytidine => dCMP. ATP + Deoxycytidine <=> ADP + dCMP (R01666, EC 2.7.1.74). Catalysed by deoxyadenosine/deoxycytidine kinase: LMZ02_01680.
* dCMP <=> dCDP. ATP + dCMP <=> ADP + dCDP (R01665, EC 2.7.4.25). Catalysed by CMP/dCMP kinase: cmk.
* Deoxycytidine => Deoxyuridine. Deoxycytidine + H2O <=> Deoxyuridine + Ammonia (R02485, EC 3.5.4.5). Catalysed by cytidine deaminase: LMZ02_26530.
* Thymidine => dTMP. ATP + Thymidine <=> ADP + dTMP (R01567, EC 2.7.1.21). Catalysed by thymidine kinase: LMZ02_10630.
* Thymidine <=> Thymine. Thymidine + Orthophosphate <=> Thymine + 2-Deoxy-D-ribose 1-phosphate (R01570, EC 2.4.2.2). Catalysed by pyrimidine-nucleoside phosphorylase: LMZ02_25020; purine/pyrimidine-nucleoside phosphorylase: LMZ02_13325.
* dTTP => dTMP. dTTP + H2O <=> dTMP + Diphosphate (R11323, EC 3.6.1.-). Catalysed by nucleoside triphosphate pyrophosphatase: LMZ02_29360.
* Adenosine <=> Adenine. Adenosine + Orthophosphate <=> Adenine + alpha-D-Ribose 1-phosphate (R01561, EC 2.4.2.1). Catalysed by purine-nucleoside phosphorylase: LMZ02_25025; purine-nucleoside phosphorylase: deoD; purine-nucleoside/S-methyl-5'-thioadenosine phosphorylase / adenosine deaminase: pgeF; purine/pyrimidine-nucleoside phosphorylase: LMZ02_13325.
* Xanthine => Xanthosine 5'-phosphate. Xanthosine 5'-phosphate + Diphosphate <=> Xanthine + 5-Phospho-alpha-D-ribose 1-diphosphate (R02142, EC 2.4.2.22, 2.4.2.8). Catalysed by hypoxanthine phosphoribosyltransferase: hpt; xanthine phosphoribosyltransferase: LMZ02_15925.
* Xanthosine <=> Xanthine. Xanthosine + Orthophosphate <=> Xanthine + alpha-D-Ribose 1-phosphate (R02297, EC 2.4.2.1). Catalysed by purine-nucleoside phosphorylase: LMZ02_25025; purine-nucleoside phosphorylase: deoD; purine/pyrimidine-nucleoside phosphorylase: LMZ02_13325.
* ATP => dATP. ATP + Formate <=> dATP + CO2 + H2O (R11634, EC 1.1.98.6). Catalysed by ribonucleoside-triphosphate reductase (formate): LMZ02_09170, nrdD (LMZ02_30045).
* GTP => dGTP. GTP + Formate <=> dGTP + CO2 + H2O (R11633, EC 1.1.98.6). Catalysed by ribonucleoside-triphosphate reductase (formate): LMZ02_09170, nrdD.
* UTP => UMP. UTP + H2O <=> UMP + Diphosphate (R00662, EC 3.6.1.-). Catalysed by nucleoside triphosphate pyrophosphatase: LMZ02_29360.
* UTP => dUTP. UTP + Formate <=> dUTP + CO2 + H2O (R11635, EC 1.1.98.6). Catalysed by ribonucleoside-triphosphate reductase (formate): LMZ02_09170, nrdD.
* CTP => CMP. CTP + H2O <=> CMP + Diphosphate (R00515, EC 3.6.1.-). Catalysed by nucleoside triphosphate pyrophosphatase: LMZ02_29360.
* CTP => dCTP. CTP + Formate <=> dCTP + CO2 + H2O (R11636, EC 1.1.98.6). Catalysed by ribonucleoside-triphosphate reductase (formate): LMZ02_09170, nrdD.
* dIDP <=> dITP. ATP + dIDP <=> ADP + dITP (R03530, EC 2.7.4.6). Catalysed by nucleoside-diphosphate kinase: ndk.
* Deoxyinosine <=> Hypoxanthine. Deoxyinosine + Orthophosphate <=> Hypoxanthine + 2-Deoxy-D-ribose 1-phosphate (R02748, EC 2.4.2.1). Catalysed by purine-nucleoside phosphorylase: LMZ02_25025; purine-nucleoside phosphorylase: deoD.
* IDP <=> ITP. ATP + IDP <=> ADP + ITP (R00722, EC 2.7.4.6). Catalysed by nucleoside-diphosphate kinase: ndk.
* Deoxyadenosine => dAMP. ATP + Deoxyadenosine <=> ADP + dAMP (R02089, EC 2.7.1.76). Catalysed by deoxyadenosine/deoxycytidine kinase: LMZ02_01680.
* Deoxyadenosine <=> Adenine. Deoxyadenosine + Orthophosphate <=> Adenine + 2-Deoxy-D-ribose 1-phosphate (R02557, EC 2.4.2.1). Catalysed by purine-nucleoside phosphorylase: LMZ02_25025; purine-nucleoside phosphorylase: deoD.

Name of this pathway: Nucleotide metabolism - Paenibacillus macerans
KEGG pathway pmae01232
Class: Pathway map

Modules complete in this genome
* Adenine ribonucleotide biosynthesis, IMP => ADP,ATP (M00049)
* Pyrimidine ribonucleotide biosynthesis, UMP => UDP/UTP,CDP/CTP (M00052)
* Deoxyribonucleotide biosynthesis, ADP/GDP/CDP/UDP => dATP/dGTP/dCTP/dUTP (M00053)
* Pyrimidine deoxyribonucleotide biosynthesis, UDP => dTTP (M00938)
